# Cardiolipin Biosynthesis CL(i-14:0/20:0/i-22:0/23:0) (PW248086)

Organism: Homo sapiens
Category: Metabolic

## Description
Cardiolipin (CL) is an important component of the inner mitochondrial membrane where it constitutes about 20% of the total lipid composition. It is essential for the optimal function of numerous enzymes that are involved in mitochondrial energy metabolism (Wikipedia). Cardiolipin biosynthesis occurs mainly in the mitochondria, but there also exists an alternative synthesis route for CDP-diacylglycerol that takes place in the endoplasmic reticulum. This second route may supplement this pathway. All membrane-localized enzymes are coloured dark green in the image. First, dihydroxyacetone phosphate (or glycerone phosphate) from glycolysis is used by the cytosolic enzyme glycerol-3-phosphate dehydrogenase [NAD(+)] to synthesize sn-glycerol 3-phosphate. Second, the mitochondrial outer membrane enzyme glycerol-3-phosphate acyltransferase esterifies an acyl-group to the sn-1 position of sn-glycerol 3-phosphate to form 1-acyl-sn-glycerol 3-phosphate (lysophosphatidic acid or LPA). Third, the enzyme 1-acyl-sn-glycerol-3-phosphate acyltransferase converts LPA into phosphatidic acid (PA or 1,2-diacyl-sn-glycerol 3-phosphate) by esterifying an acyl-group to the sn-2 position of the glycerol backbone. PA is then transferred to the inner mitochondrial membrane to continue cardiolipin synthesis. Fourth, magnesium-dependent phosphatidate cytidylyltransferase catalyzes the conversion of PA into CDP-diacylglycerol. Fifth, CDP-diacylglycerol--glycerol-3-phosphate 3-phosphatidyltransferase synthesizes phosphatidylglycerophosphate (PGP). Sixth, phosphatidylglycerophosphatase and protein-tyrosine phosphatase dephosphorylates PGP to form phosphatidylglycerol (PG). Last, cardiolipin synthase catalyzes the synthesis of cardiolipin by transferring a phosphatidyl group from a second CDP-diacylglycerol to PG. It requires a divalent metal cation cofactor.

## Reactions among these elements
1. Dihydroxyacetone phosphate + NADH => Glycerol 3-phosphate + NAD; enzyme: Glycerol-3-phosphate dehydrogenase [NAD(+)], cytoplasmic (GPD1)
2. Isotetradecanoyl-CoA + Glycerol 3-phosphate => Coenzyme A + LysoPA(i-14:0/0:0); enzyme: Glycerol-3-phosphate acyltransferase (GPAM)

## Proteins
Glycerol-3-phosphate dehydrogenase [NAD(+)], cytoplasmic (GPD1, P21695); 1-Acyl-sn-glycerol-3-phosphate acyltransferase epsilon (AGPAT5, Q9NUQ2); Phosphatidate cytidylyltransferase 2 (CDS2, O95674); CDP-diacylglycerol--glycerol-3-phosphate 3-phosphatidyltransferase, mitochondrial (PGS1, Q32NB8); Phosphatidylglycerophosphatase and protein-tyrosine phosphatase 1 (PTPMT1, Q8WUK0); Cardiolipin synthase (CRLS1, Q9UJA2); Glycerol-3-phosphate acyltransferase

## Genes in the diagram
GPAM

## Metabolites
Coenzyme A; Cytidine monophosphate; Cytidine triphosphate; Dihydroxyacetone phosphate; Eicosanoyl-CoA; Glycerol 3-phosphate; Hydrogen Ion; Isotetradecanoyl-CoA; LysoPA(i-14:0/0:0); NAD; NADH; PG(16:0/16:0); Phosphate; Pyrophosphate; Water

## References
PMID 16678169, PMID 21173190, PMID 22409430, PMID 18238778, PMID 16460752